# Microbial metabolism in diverse environments - Pseudomonas fitomaticsae (part 3 of 3)
KEGG pathway pfit01120
Organism: Pseudomonas fitomaticsae (Prokaryotes > Bacteria > other Gammaproteobacteria > Pseudomonas)
Genes are placed on KEGG's reference pathway by orthology. The organism may not use every step.

Further reactions:
- D-Glucono-1,5-lactone <=> D-Gluconic acid. D-Glucono-1,5-lactone + H2O <=> D-Gluconic acid (R01519, EC 3.1.1.17). Catalysed by gluconolactonase: KJY40_15430.
- beta-D-Glucose <=> D-Glucono-1,5-lactone. beta-D-Glucose + NADP+ <=> D-Glucono-1,5-lactone + NADPH + H+ (R01521, EC 1.1.1.47). Catalysed by glucose 1-dehydrogenase: KJY40_10560.
- beta-D-Glucose <=> beta-D-Glucose 6-phosphate. ATP + beta-D-Glucose <=> ADP + beta-D-Glucose 6-phosphate (R01600, EC 2.7.1.2). Catalysed by glucokinase: KJY40_23470.
- alpha-D-Glucose <=> alpha-D-Glucose 6-phosphate. ATP + alpha-D-Glucose <=> ADP + alpha-D-Glucose 6-phosphate (R01786, EC 2.7.1.2). Catalysed by glucokinase: KJY40_23470.
- D-Glucose 1-phosphate <=> alpha-D-Glucose 6-phosphate (R00959, EC 5.4.2.2). Catalysed by phosphoglucomutase: pgm (KJY40_15070); phosphomannomutase / phosphoglucomutase: KJY40_00120.
- Butanal <=> Butanoyl-CoA. Butanal + CoA + NAD+ <=> Butanoyl-CoA + NADH + H+ (R01172, EC 1.2.1.10). Catalysed by acetaldehyde dehydrogenase: KJY40_13675.
- Butanoyl-CoA <=> Crotonoyl-CoA. Butanoyl-CoA + FAD <=> FADH2 + Crotonoyl-CoA (R01175, EC 1.3.8.1). Catalysed by butyryl-CoA dehydrogenase: KJY40_15620.
- myo-Inositol <=> 2,4,6/3,5-Pentahydroxycyclohexanone. myo-Inositol + NAD+ <=> 2,4,6/3,5-Pentahydroxycyclohexanone + NADH + H+ (R01183, EC 1.1.1.18). Catalysed by myo-inositol 2-dehydrogenase / D-chiro-inositol 1-dehydrogenase: KJY40_11545.
- 2,4,6/3,5-Pentahydroxycyclohexanone <=> 3D-3,5/4-Trihydroxycyclohexane-1,2-dione. 2,4,6/3,5-Pentahydroxycyclohexanone <=> 3D-3,5/4-Trihydroxycyclohexane-1,2-dione + H2O (R02782, EC 4.2.1.44). Catalysed by inosose dehydratase: iolE (KJY40_11520).
- 3D-3,5/4-Trihydroxycyclohexane-1,2-dione <=> 5-Deoxy-D-glucuronate. 3D-3,5/4-Trihydroxycyclohexane-1,2-dione + H2O <=> 5-Deoxy-D-glucuronate (R08603, EC 3.7.1.22). Catalysed by 3D-(3,5/4)-trihydroxycyclohexane-1,2-dione acylhydrolase (decyclizing): iolD (KJY40_11540).
- 5-Deoxy-D-glucuronate <=> 2-Deoxy-5-keto-D-gluconic acid (R08503, EC 5.3.1.30). Catalysed by 5-deoxy-glucuronate isomerase: iolB (KJY40_11525).
- 2-Deoxy-5-keto-D-gluconic acid <=> 2-Deoxy-5-keto-D-gluconic acid 6-phosphate. 2-Deoxy-5-keto-D-gluconic acid + ATP <=> 2-Deoxy-5-keto-D-gluconic acid 6-phosphate + ADP (R05661, EC 2.7.1.92). Catalysed by 5-dehydro-2-deoxygluconokinase: iolC (KJY40_11515).
- Cholesterol <=> Cholest-4-en-3-one. Cholesterol + Oxygen <=> Cholest-4-en-3-one + Hydrogen peroxide (R01459, EC 1.1.3.6). Catalysed by cholesterol oxidase: KJY40_27980.
- Pyridoxamine <=> Pyridoxal. Pyridoxamine + H2O + Oxygen <=> Pyridoxal + Ammonia + Hydrogen peroxide (R01710, EC 1.4.3.5). Catalysed by pyridoxamine 5'-phosphate oxidase: pdxH (KJY40_07340).
- Pyridoxine <=> Pyridoxal. Pyridoxine + Oxygen <=> Pyridoxal + Hydrogen peroxide (R01711, EC 1.4.3.5). Catalysed by pyridoxamine 5'-phosphate oxidase: pdxH.
- L-Homoserine <=> O-Phospho-L-homoserine. ATP + L-Homoserine <=> ADP + O-Phospho-L-homoserine (R01771, EC 2.7.1.39). Catalysed by phosphoserine / homoserine phosphotransferase: thrH; homoserine kinase type II: KJY40_01270.
- O-Phospho-L-homoserine <=> L-Threonine. O-Phospho-L-homoserine + H2O <=> L-Threonine + Orthophosphate (R01466, EC 4.2.3.1). Catalysed by threonine synthase: KJY40_06280.
- L-Threonine <=> Glycine. L-Threonine <=> Glycine + Acetaldehyde (R00751, EC 4.1.2.48). Catalysed by threonine aldolase: ltaE (KJY40_22995), KJY40_27935.
- L-Homoserine <=> L-Aspartate 4-semialdehyde. L-Homoserine + NAD+ <=> L-Aspartate 4-semialdehyde + NADH + H+ (R01773, EC 1.1.1.3). Catalysed by homoserine dehydrogenase: KJY40_06275.
- L-Homoserine <=> L-Aspartate 4-semialdehyde. L-Homoserine + NADP+ <=> L-Aspartate 4-semialdehyde + NADPH + H+ (R01775, EC 1.1.1.3). Catalysed by homoserine dehydrogenase: KJY40_06275.
- L-Homoserine <=> O-Succinyl-L-homoserine. Succinyl-CoA + L-Homoserine <=> CoA + O-Succinyl-L-homoserine (R01777, EC 2.3.1.46). Catalysed by homoserine O-acetyltransferase/O-succinyltransferase: KJY40_28555.
- Links 3-Hydroxy-5,9,17-trioxo-4,5:9,10-disecoandrosta-1(10),2-dien-4-oate and 3-[(3aS,4S,7aS)-7a-Methyl-1,5-dioxo-octahydro-1H-inden-4-yl]propanoate. 3-Hydroxy-5,9,17-trioxo-4,5:9,10-disecoandrosta-1(10),2-dien-4-oate + H2O <=> 3-[(3aS,4S,7aS)-7a-Methyl-1,5-dioxo-octahydro-1H-inden-4-yl]propanoate + (2Z,4Z)-2-Hydroxyhexa-2,4-dienoate (R09883, EC 3.7.1.17). Catalysed by 4,5:9,10-diseco-3-hydroxy-5,9,17-trioxoandrosta-1(10),2-diene-4-oate hydrolase: KJY40_13695.
- (S)-Lactaldehyde <=> (S)-Lactate. (S)-Lactaldehyde + NAD+ + H2O <=> (S)-Lactate + NADH + H+ (R01446, EC 1.2.1.22). Catalysed by lactaldehyde dehydrogenase / glycolaldehyde dehydrogenase: aldA.
- epsilon-Caprolactone <=> 6-Hydroxyhexanoic acid. epsilon-Caprolactone + H2O <=> 6-Hydroxyhexanoic acid (R03751, EC 3.1.1.17). Catalysed by gluconolactonase: KJY40_15430.
- N-Succinyl-LL-2,6-diaminoheptanedioate <=> LL-2,6-Diaminoheptanedioate. N-Succinyl-LL-2,6-diaminoheptanedioate + H2O <=> Succinate + LL-2,6-Diaminoheptanedioate (R02734, EC 3.5.1.18). Catalysed by succinyl-diaminopimelate desuccinylase: dapE (KJY40_06620).
- LL-2,6-Diaminoheptanedioate <=> meso-2,6-Diaminoheptanedioate (R02735, EC 5.1.1.7). Catalysed by diaminopimelate epimerase: KJY40_19535, dapF (KJY40_29405).
- meso-2,6-Diaminoheptanedioate <=> L-Lysine. meso-2,6-Diaminoheptanedioate <=> L-Lysine + CO2 (R00451, EC 4.1.1.20). Catalysed by diaminopimelate decarboxylase: lysA (KJY40_29400).
- L-Fuculose 1-phosphate <=> (S)-Lactaldehyde + Glycerone phosphate. L-Fuculose 1-phosphate <=> Glycerone phosphate + (S)-Lactaldehyde (R02262, EC 4.1.2.17). Catalysed by L-fuculose-phosphate aldolase: KJY40_07695.
- D-Fructose <=> D-Fructose 1-phosphate. Protein N(pi)-phospho-L-histidine + D-Fructose <=> Protein histidine + D-Fructose 1-phosphate (R03232, EC 2.7.1.202). Catalysed by fructose PTS system EIIBC or EIIC component: KJY40_05115.
- 2-Carboxy-2,5-dihydro-5-oxofuran-2-acetate <=> 3-Carboxy-cis,cis-muconate (R03307, EC 5.5.1.2). Catalysed by 3-carboxy-cis,cis-muconate cycloisomerase: KJY40_07540, KJY40_21880.
- 2-Carboxy-2,5-dihydro-5-oxofuran-2-acetate <=> 2-Oxo-2,3-dihydrofuran-5-acetate. 2-Carboxy-2,5-dihydro-5-oxofuran-2-acetate <=> 2-Oxo-2,3-dihydrofuran-5-acetate + CO2 (R03470, EC 4.1.1.44). Catalysed by 4-carboxymuconolactone decarboxylase: KJY40_05310, pcaC (KJY40_07550), KJY40_16910.
- Geraniol <=> Geranial. Geraniol + NADP+ <=> Geranial + NADPH + H+ (R03581, EC 1.1.1.183). Catalysed by alcohol/geraniol dehydrogenase (NADP+): KJY40_13395.
- Geranoyl-CoA <=> 3-(4-Methylpent-3-en-1-yl)pent-2-enedioyl-CoA. ATP + Geranoyl-CoA + HCO3- <=> ADP + Orthophosphate + 3-(4-Methylpent-3-en-1-yl)pent-2-enedioyl-CoA (R03494, EC 6.4.1.5). Catalysed by geranyl-CoA carboxylase alpha subunit: KJY40_20410; geranyl-CoA carboxylase beta subunit: atuC (KJY40_20395).
- 3-(4-Methylpent-3-en-1-yl)pent-2-enedioyl-CoA <=> 3-Hydroxy-3-(4-methylpent-3-en-1-yl)glutaryl-CoA. 3-Hydroxy-3-(4-methylpent-3-en-1-yl)glutaryl-CoA <=> 3-(4-Methylpent-3-en-1-yl)pent-2-enedioyl-CoA + H2O (R03493, EC 4.2.1.57). Catalysed by isohexenylglutaconyl-CoA hydratase: KJY40_20405.
- 3-Hydroxy-3-(4-methylpent-3-en-1-yl)glutaryl-CoA <=> 7-Methyl-3-oxo-6-octenoyl-CoA. 3-Hydroxy-3-(4-methylpent-3-en-1-yl)glutaryl-CoA <=> 7-Methyl-3-oxo-6-octenoyl-CoA + Acetate (R08090, EC 4.1.3.4). Catalysed by hydroxymethylglutaryl-CoA lyase: KJY40_07735, KJY40_18835.
- 7-Methyl-3-oxo-6-octenoyl-CoA <=> 5-Methylhex-4-enoyl-CoA + Acetyl-CoA. 7-Methyl-3-oxo-6-octenoyl-CoA + CoA <=> 5-Methylhex-4-enoyl-CoA + Acetyl-CoA (R08091, EC 2.3.1.16). Catalysed by acetyl-CoA acyltransferase: fadA, KJY40_21135.
- (2E)-5-Methylhexa-2,4-dienoyl-CoA <=> 3-Hydroxy-5-methylhex-4-enoyl-CoA. (2E)-5-Methylhexa-2,4-dienoyl-CoA + H2O <=> 3-Hydroxy-5-methylhex-4-enoyl-CoA (R08093, EC 4.2.1.17). Catalysed by enoyl-CoA hydratase: KJY40_15615; 3-hydroxyacyl-CoA dehydrogenase / enoyl-CoA hydratase / 3-hydroxybutyryl-CoA epimerase: KJY40_10050; 3-hydroxyacyl-CoA dehydrogenase / enoyl-CoA hydratase / 3-hydroxybutyryl-CoA epimerase / enoyl-CoA isomerase: fadB.
- 3-Hydroxy-5-methylhex-4-enoyl-CoA <=> 5-Methyl-3-oxo-4-hexenoyl-CoA. 3-Hydroxy-5-methylhex-4-enoyl-CoA + NAD+ <=> 5-Methyl-3-oxo-4-hexenoyl-CoA + NADH + H+ (R08094, EC 1.1.1.35). Catalysed by 3-hydroxyacyl-CoA dehydrogenase / enoyl-CoA hydratase / 3-hydroxybutyryl-CoA epimerase: KJY40_10050; 3-hydroxyacyl-CoA dehydrogenase / enoyl-CoA hydratase / 3-hydroxybutyryl-CoA epimerase / enoyl-CoA isomerase: fadB.
- 5-Methyl-3-oxo-4-hexenoyl-CoA <=> 3-Methylcrotonyl-CoA. 5-Methyl-3-oxo-4-hexenoyl-CoA + CoA <=> 3-Methylcrotonyl-CoA + Acetyl-CoA (R08095, EC 2.3.1.16). Catalysed by acetyl-CoA acyltransferase: fadA, KJY40_21135.
- 2-Aminoethylphosphonate <=> Phosphonoacetaldehyde. 2-Aminoethylphosphonate + Pyruvate <=> Phosphonoacetaldehyde + L-Alanine (R04152, EC 2.6.1.37). Catalysed by 2-aminoethylphosphonate-pyruvate transaminase: KJY40_19000.
- O-Phospho-L-serine <=> 3-Phosphonooxypyruvate. O-Phospho-L-serine + 2-Oxoglutarate <=> 3-Phosphonooxypyruvate + L-Glutamate (R04173, EC 2.6.1.52). Catalysed by phosphoserine aminotransferase: serC (KJY40_21040).
- 2,3,4,5-Tetrahydrodipicolinate <=> (2S,4S)-4-Hydroxy-2,3,4,5-tetrahydrodipicolinate. 2,3,4,5-Tetrahydrodipicolinate + NAD+ + H2O <=> (2S,4S)-4-Hydroxy-2,3,4,5-tetrahydrodipicolinate + NADH + H+ (R04198, EC 1.17.1.8). Catalysed by 4-hydroxy-tetrahydrodipicolinate reductase: dapB (KJY40_04945).
- 2,3,4,5-Tetrahydrodipicolinate <=> (2S,4S)-4-Hydroxy-2,3,4,5-tetrahydrodipicolinate. 2,3,4,5-Tetrahydrodipicolinate + NADP+ + H2O <=> (2S,4S)-4-Hydroxy-2,3,4,5-tetrahydrodipicolinate + NADPH + H+ (R04199, EC 1.17.1.8). Catalysed by 4-hydroxy-tetrahydrodipicolinate reductase: dapB.
- 3-Chloro-cis,cis-muconate <=> Protoanemonin. 3-Chloro-cis,cis-muconate <=> Protoanemonin + Hydrochloric acid + CO2 (R05390, EC 5.5.1.1). Catalysed by muconate cycloisomerase: KJY40_13380.
- 2,3,4,5-Tetrahydrodipicolinate <=> N-Succinyl-2-L-amino-6-oxoheptanedioate. Succinyl-CoA + 2,3,4,5-Tetrahydrodipicolinate + H2O <=> CoA + N-Succinyl-2-L-amino-6-oxoheptanedioate (R04365, EC 2.3.1.117). Catalysed by 2,3,4,5-tetrahydropyridine-2,6-dicarboxylate N-succinyltransferase: dapD (KJY40_06645).
- N-Succinyl-LL-2,6-diaminoheptanedioate <=> N-Succinyl-2-L-amino-6-oxoheptanedioate. N-Succinyl-LL-2,6-diaminoheptanedioate + 2-Oxoglutarate <=> N-Succinyl-2-L-amino-6-oxoheptanedioate + L-Glutamate (R04475, EC 2.6.1.17). Catalysed by acetylornithine/N-succinyldiaminopimelate aminotransferase: KJY40_24840, KJY40_27710; N-succinyldiaminopimelate aminotransferase: dapC (KJY40_06670).
- Chloroacetaldehyde <=> Chloroacetic acid. Chloroacetaldehyde + NAD+ + H2O <=> Chloroacetic acid + NADH + H+ (R05286, EC 1.2.1.3). Catalysed by aldehyde dehydrogenase (NAD+): KJY40_13070.
- Chloroacetic acid <=> Glycolate. Chloroacetic acid + H2O <=> Glycolate + Hydrochloric acid (R05287, EC 3.8.1.2, 3.8.1.3). Catalysed by 2-haloacid dehalogenase: KJY40_19630; haloacetate dehalogenase: KJY40_20265.
- 4-Methylmuconolactone <=> 3-Methyl-cis,cis-hexadienedioate (R05300, EC 5.5.1.1). Catalysed by muconate cycloisomerase: KJY40_13380.
- trans-3-Chloro-2-propene-1-ol <=> trans-3-Chloroallyl aldehyde. trans-3-Chloro-2-propene-1-ol + NAD+ <=> trans-3-Chloroallyl aldehyde + NADH + H+ (R05233, EC 1.1.1.1). Catalysed by S-(hydroxymethyl)glutathione dehydrogenase / alcohol dehydrogenase: KJY40_06805; alcohol dehydrogenase: yiaY.
- trans-3-Chloroallyl aldehyde <=> trans-3-Chloroacrylic acid. trans-3-Chloroallyl aldehyde + H2O <=> trans-3-Chloroacrylic acid + 2 H+ (R05237, EC 1.2.1.3). Catalysed by aldehyde dehydrogenase (NAD+): KJY40_13070.
- cis-3-Chloro-2-propene-1-ol <=> cis-3-Chloroallyl aldehyde. cis-3-Chloro-2-propene-1-ol + NAD+ <=> cis-3-Chloroallyl aldehyde + NADH + H+ (R05234, EC 1.1.1.1). Catalysed by S-(hydroxymethyl)glutathione dehydrogenase / alcohol dehydrogenase: KJY40_06805; alcohol dehydrogenase: yiaY.
- cis-3-Chloroallyl aldehyde <=> cis-3-Chloroacrylic acid. cis-3-Chloroallyl aldehyde + H2O <=> cis-3-Chloroacrylic acid + 2 H+ (R05238, EC 1.2.1.3). Catalysed by aldehyde dehydrogenase (NAD+): KJY40_13070.
- Phenylacetaldehyde <=> Phenylacetic acid. Phenylacetaldehyde + NAD+ + H2O <=> Phenylacetic acid + NADH + H+ (R02536, EC 1.2.1.39). Catalysed by phenylacetaldehyde dehydrogenase: KJY40_20080.
- Benzoylacetyl-CoA <=> Benzoyl-CoA. Benzoylacetyl-CoA + CoA <=> Benzoyl-CoA + Acetyl-CoA (R05506, EC 2.3.1.16). Catalysed by acetyl-CoA acyltransferase: fadA, KJY40_21135.
- 3-(3-Hydroxyphenyl)propanoic acid <=> 3-(2,3-Dihydroxyphenyl)propanoate. 3-(3-Hydroxyphenyl)propanoic acid + Oxygen + NADH + H+ <=> 3-(2,3-Dihydroxyphenyl)propanoate + H2O + NAD+ (R06786, EC 1.14.13.127). Catalysed by 3-(3-hydroxy-phenyl)propionate hydroxylase: KJY40_13685.
- 4-Chlorocatechol <=> 3-Chloro-cis,cis-muconate. 4-Chlorocatechol + Oxygen <=> 3-Chloro-cis,cis-muconate (R04258, EC 1.13.11.1). Catalysed by catechol 1,2-dioxygenase: catA.
- Urea-1-carboxylate <=> CO2. Urea-1-carboxylate + H2O <=> 2 CO2 + 2 Ammonia (R00005, EC 3.5.1.54). Catalysed by allophanate hydrolase: atzF (KJY40_07865).
- N-Cyclohexylformamide <=> Cyclohexyl isocyanide. N-Cyclohexylformamide <=> Cyclohexyl isocyanide + H2O (R05771, EC 4.2.1.103). Catalysed by cyclohexyl-isocyanide hydratase: KJY40_10535.
- 1-Hydroxymethylnaphthalene <=> 1-Naphthaldehyde. 1-Hydroxymethylnaphthalene + NAD+ <=> 1-Naphthaldehyde + NADH + H+ (R06917, EC 1.1.1.1). Catalysed by S-(hydroxymethyl)glutathione dehydrogenase / alcohol dehydrogenase: KJY40_06805; alcohol dehydrogenase: yiaY.
- (2-Naphthyl)methanol <=> 2-Naphthaldehyde. (2-Naphthyl)methanol + NAD+ <=> 2-Naphthaldehyde + NADH + H+ (R06927, EC 1.1.1.1). Catalysed by S-(hydroxymethyl)glutathione dehydrogenase / alcohol dehydrogenase: KJY40_06805; alcohol dehydrogenase: yiaY.
- 2-Phenylacetamide <=> Phenylacetic acid. 2-Phenylacetamide + H2O <=> Phenylacetic acid + Ammonia (R02540, EC 3.5.1.4). Catalysed by amidase: KJY40_17020, KJY40_18295.
- Phenylacetonitrile <=> Phenylacetic acid. Phenylacetonitrile + 2 H2O <=> Phenylacetic acid + Ammonia (R07855, EC 3.5.5.1). Catalysed by nitrilase: KJY40_14650.
- Benzonitrile <=> Benzoate. Benzonitrile + 2 H2O <=> Benzoate + Ammonia (R05591, EC 3.5.5.1). Catalysed by nitrilase: KJY40_14650.
- Benzamide <=> Benzoate. Benzamide + H2O <=> Benzoate + Ammonia (R05590, EC 3.5.1.4). Catalysed by amidase: KJY40_17020, KJY40_18295.
- Trinitrotoluene <=> 4-Hydroxylamino-2,6-dinitrotoluene. Trinitrotoluene + 2 NADPH + 2 H+ <=> 4-Hydroxylamino-2,6-dinitrotoluene + 2 NADP+ + H2O (R08014, EC 1.-.-.-). Catalysed by N-ethylmaleimide reductase: KJY40_14105.
- Trinitrotoluene <=> 4-Hydroxylamino-2,6-dinitrotoluene. Trinitrotoluene + 2 NADH + 2 H+ <=> 4-Hydroxylamino-2,6-dinitrotoluene + 2 NAD+ + H2O (R08017, EC 1.-.-.-). Catalysed by N-ethylmaleimide reductase: KJY40_14105.
- Trinitrotoluene <=> 2-Hydroxylamino-4,6-dinitrotoluene. Trinitrotoluene + 2 NADH + 2 H+ <=> 2-Hydroxylamino-4,6-dinitrotoluene + 2 NAD+ + H2O (R08042, EC 1.-.-.-). Catalysed by N-ethylmaleimide reductase: KJY40_14105.
- Nerol <=> cis-Citral. Nerol + NADP+ <=> cis-Citral + NADPH + H+ (R08083, EC 1.1.1.183). Catalysed by alcohol/geraniol dehydrogenase (NADP+): KJY40_13395.
- Links (R)-(+)-Citronellal and Citronellate. (R)-(+)-Citronellal + NAD+ + H2O <=> Citronellate + NADH + H+ (R08087, EC 1.2.1.-). Catalysed by citronellol/citronellal dehydrogenase: KJY40_20390; citronellol/citronellal dehydrogenase: KJY40_27940.
- Citronellate <=> Citronellyl-CoA. Citronellate + CoA + ATP <=> Citronellyl-CoA + AMP + Diphosphate (R08088, EC 6.2.1.-). Catalysed by citronellyl-CoA synthetase: KJY40_09990.
- Citronellyl-CoA <=> Geranoyl-CoA. Citronellyl-CoA + Acceptor <=> Geranoyl-CoA + Reduced acceptor (R08089, EC 1.3.99.-). Catalysed by citronellyl-CoA dehydrogenase: atuD (KJY40_20400).
- Links (S)-(-)-Citronellal and Citronellate. (S)-(-)-Citronellal + NAD+ + H2O <=> Citronellate + NADH + H+ (R08096, EC 1.2.1.-). Catalysed by citronellol/citronellal dehydrogenase: KJY40_20390; citronellol/citronellal dehydrogenase: KJY40_27940.
- 2-Fluorobenzoate <=> 2-Fluorocyclohexadiene-cis,cis-1,2-diol-1-carboxylate. 2-Fluorobenzoate + NADH + H+ + Oxygen <=> 2-Fluorocyclohexadiene-cis,cis-1,2-diol-1-carboxylate + NAD+ (R08100, EC 1.14.12.10). Catalysed by benzoate/toluate 1,2-dioxygenase subunit alpha: benA; benzoate/toluate 1,2-dioxygenase subunit beta: benB; benzoate/toluate 1,2-dioxygenase reductase component: KJY40_13370.
- 2-Fluorobenzoate <=> 6-Fluorocyclohexadiene-cis,cis-1,2-diol-1-carboxylate. 2-Fluorobenzoate + NADH + H+ + Oxygen <=> 6-Fluorocyclohexadiene-cis,cis-1,2-diol-1-carboxylate + NAD+ (R08101, EC 1.14.12.10). Catalysed by benzoate/toluate 1,2-dioxygenase subunit alpha: benA; benzoate/toluate 1,2-dioxygenase subunit beta: benB; benzoate/toluate 1,2-dioxygenase reductase component: KJY40_13370.
- 3-Fluorocatechol <=> 2-Fluoro-cis,cis-muconate. 3-Fluorocatechol + Oxygen <=> 2-Fluoro-cis,cis-muconate (R08114, EC 1.13.11.1). Catalysed by catechol 1,2-dioxygenase: catA.
- 4-Fluorocatechol <=> 3-Fluoro-cis,cis-muconate. 4-Fluorocatechol + Oxygen <=> 3-Fluoro-cis,cis-muconate (R08115, EC 1.13.11.1). Catalysed by catechol 1,2-dioxygenase: catA.
- 3-Fluoro-cis,cis-muconate <=> 4-Fluoromuconolactone (R08116, EC 5.5.1.1). Catalysed by muconate cycloisomerase: KJY40_13380.
- 3-Fluorobenzoate <=> 3-Fluorocyclohexadiene-cis,cis-1,2-diol-1-carboxylate. 3-Fluorobenzoate + NADH + Oxygen + H+ <=> 3-Fluorocyclohexadiene-cis,cis-1,2-diol-1-carboxylate + NAD+ (R08108, EC 1.14.12.10). Catalysed by benzoate/toluate 1,2-dioxygenase subunit alpha: benA; benzoate/toluate 1,2-dioxygenase subunit beta: benB; benzoate/toluate 1,2-dioxygenase reductase component: KJY40_13370.
- 3-Fluorocyclohexadiene-cis,cis-1,2-diol-1-carboxylate <=> 3-Fluorocatechol. 3-Fluorocyclohexadiene-cis,cis-1,2-diol-1-carboxylate + NAD+ <=> 3-Fluorocatechol + NADH + CO2 + H+ (R08111, EC 1.3.1.25). Catalysed by dihydroxycyclohexadiene carboxylate dehydrogenase: KJY40_13375.
- 3-Fluorobenzoate <=> 5-Fluorocyclohexadiene-cis,cis-1,2-diol-1-carboxylate. 3-Fluorobenzoate + NADH + H+ + Oxygen <=> 5-Fluorocyclohexadiene-cis,cis-1,2-diol-1-carboxylate + NAD+ (R08109, EC 1.14.12.10). Catalysed by benzoate/toluate 1,2-dioxygenase subunit alpha: benA; benzoate/toluate 1,2-dioxygenase subunit beta: benB; benzoate/toluate 1,2-dioxygenase reductase component: KJY40_13370.
- 5-Fluorocyclohexadiene-cis,cis-1,2-diol-1-carboxylate <=> 4-Fluorocatechol. 5-Fluorocyclohexadiene-cis,cis-1,2-diol-1-carboxylate + NAD+ <=> 4-Fluorocatechol + NADH + CO2 + H+ (R08112, EC 1.3.1.25). Catalysed by dihydroxycyclohexadiene carboxylate dehydrogenase: KJY40_13375.
- 4-Fluorobenzoate <=> 4-Fluorocyclohexadiene-cis,cis-1,2-diol-1-carboxylate. 4-Fluorobenzoate + NADH + H+ + Oxygen <=> 4-Fluorocyclohexadiene-cis,cis-1,2-diol-1-carboxylate + NAD+ (R08110, EC 1.14.12.10). Catalysed by benzoate/toluate 1,2-dioxygenase subunit alpha: benA; benzoate/toluate 1,2-dioxygenase subunit beta: benB; benzoate/toluate 1,2-dioxygenase reductase component: KJY40_13370.
- 4-Fluorocyclohexadiene-cis,cis-1,2-diol-1-carboxylate <=> 4-Fluorocatechol. 4-Fluorocyclohexadiene-cis,cis-1,2-diol-1-carboxylate + NAD+ <=> 4-Fluorocatechol + NADH + CO2 + H+ (R08113, EC 1.3.1.25). Catalysed by dihydroxycyclohexadiene carboxylate dehydrogenase: KJY40_13375.
- L-Fucose <=> L-Fucono-1,5-lactone. L-Fucose + NAD+ <=> L-Fucono-1,5-lactone + NADH + H+ (R08926, EC 1.1.1.122). Catalysed by D-threo-aldose 1-dehydrogenase: KJY40_18195.
- Tetrachlorocatechol <=> Tetrachloro-cis,cis-muconate. Tetrachlorocatechol + Oxygen <=> Tetrachloro-cis,cis-muconate (R09134, EC 1.13.11.1). Catalysed by catechol 1,2-dioxygenase: catA.
- Ethanol <=> Acetaldehyde. Ethanol + Ubiquinone <=> Acetaldehyde + Ubiquinol (R09479, EC 1.1.5.5). Catalysed by alcohol dehydrogenase (quinone), cytochrome c subunit: KJY40_01390.
- (R)-Lactate <=> Methylglyoxal. (R)-Lactate <=> Methylglyoxal + H2O (R09796, EC 4.2.1.130). Catalysed by D-lactate dehydratase / protein deglycase: hchA (KJY40_12995).
- 1D-chiro-Inositol <=> 1-Keto-D-chiro-inositol. 1D-chiro-Inositol + NAD+ <=> 1-Keto-D-chiro-inositol + NADH + H+ (R09951, EC 1.1.1.369). Catalysed by myo-inositol 2-dehydrogenase / D-chiro-inositol 1-dehydrogenase: KJY40_11545.
- 1-Keto-D-chiro-inositol <=> 2,4,6/3,5-Pentahydroxycyclohexanone (R09952, EC 5.3.99.11). Catalysed by 2-keto-myo-inositol isomerase: KJY40_11535.
- Links beta-Citronellol and (R)-(+)-Citronellal. beta-Citronellol + NAD+ <=> (R)-(+)-Citronellal + NADH + H+ (R10125, EC 1.1.1.-). Catalysed by citronellol/citronellal dehydrogenase: KJY40_20390; citronellol/citronellal dehydrogenase: KJY40_27940.
- Links (-)-Citronellol and (S)-(-)-Citronellal. (-)-Citronellol + NAD+ <=> (S)-(-)-Citronellal + NADH + H+ (R10126, EC 1.1.1.-). Catalysed by citronellol/citronellal dehydrogenase: KJY40_20390; citronellol/citronellal dehydrogenase: KJY40_27940.
- Methanesulfonic acid <=> Sulfite. Methanesulfonic acid + Reduced FMN + Oxygen <=> FMN + Sulfite + H2O + Formaldehyde (R10206, EC 1.14.14.34, 1.14.14.5). Catalysed by FMN reductase: msuE (KJY40_20230), ssuE (KJY40_29010); alkanesulfonate monooxygenase: ssuD (KJY40_20235), ssuD (KJY40_29000).
- 2-Aminoethylphosphonate <=> Phosphonoacetaldehyde. 2-Aminoethylphosphonate + Oxygen + H2O <=> Phosphonoacetaldehyde + Ammonia + Hydrogen peroxide (R13389, EC 1.5.3.27). Catalysed by 2-(methylaminoethyl)phosphonate oxidase: KJY40_28770.
- 3,24-Dioxocholest-4-en-26-oyl-CoA <=> 3-Oxochol-4-en-24-oyl-CoA. 3,24-Dioxocholest-4-en-26-oyl-CoA + CoA <=> 3-Oxochol-4-en-24-oyl-CoA + Propanoyl-CoA (R13467, EC 2.3.1.16). Catalysed by acetyl-CoA acyltransferase: fadA, KJY40_21135.
- 3,22-Dioxochol-4-en-24-oyl-CoA <=> 3-Oxopregnene-20-carboxyl-CoA. 3,22-Dioxochol-4-en-24-oyl-CoA + CoA <=> 3-Oxopregnene-20-carboxyl-CoA + Acetyl-CoA (R13471, EC 2.3.1.16). Catalysed by acetyl-CoA acyltransferase: fadA, KJY40_21135.
- 3-[(3aS,4S,5R,7aS)-5-Hydroxy-7a-methyl-1-oxooctahydro-1H-inden-4-yl]-3-oxopropanoyl-CoA <=> (3aS,4S,5R,7aS)-5-Hydroxy-7a-methyl-1-oxooctahydro-1H-indene-4-carboxyl-CoA + Acetyl-CoA. 3-[(3aS,4S,5R,7aS)-5-Hydroxy-7a-methyl-1-oxooctahydro-1H-inden-4-yl]-3-oxopropanoyl-CoA + CoA <=> (3aS,4S,5R,7aS)-5-Hydroxy-7a-methyl-1-oxooctahydro-1H-indene-4-carboxyl-CoA + Acetyl-CoA (R13479, EC 2.3.1.16). Catalysed by acetyl-CoA acyltransferase: fadA, KJY40_21135.
- 9-Carboxy-6-methyl-3,7-dioxononanoyl-CoA <=> 7-Carboxy-4-methyl-5-oxoheptanoyl-CoA. 9-Carboxy-6-methyl-3,7-dioxononanoyl-CoA + CoA <=> 7-Carboxy-4-methyl-5-oxoheptanoyl-CoA + Acetyl-CoA (R13483, EC 2.3.1.16). Catalysed by acetyl-CoA acyltransferase: fadA, KJY40_21135.
- Guanidine <=> Carboxyguanidine. ATP + Guanidine + HCO3- <=> ADP + Orthophosphate + Carboxyguanidine (R13626, EC 6.3.4.26). Catalysed by urea/guanidine carboxylase: uca (KJY40_07870).
- Carboxyguanidine <=> Urea-1-carboxylate. Carboxyguanidine + H2O <=> Urea-1-carboxylate + Ammonia (R13628, EC 3.5.1.140). Catalysed by carboxyguanidine deiminase: KJY40_07880; carboxyguanidine deiminase: KJY40_07875.

Other genes on the map:
- KJY40_22795: CoA transferase [K01796; EC 5.1.99.4]
- fdx (KJY40_24685): ISC system 2Fe-2S type ferredoxin [K04755]
- sfnG (KJY40_15680): dimethyl sulfone monooxygenase SfnG [K17228; EC 1.14.14.35]

Modules complete in this genome:
- Pentose phosphate pathway (Pentose phosphate cycle) (M00004)
- Pentose phosphate pathway, oxidative phase, glucose-6P => ribulose-5P (M00006)
- Pentose phosphate pathway, non-oxidative phase, fructose-6P => ribose-5P (M00007)
- Entner-Doudoroff pathway, glucose-6P => glyceraldehyde-3P + pyruvate (M00008)
- Assimilatory sulfate reduction, sulfate => H2S (M00176)
- Assimilatory nitrate reduction, nitrate => ammonia (M00531)
- Benzoate degradation, benzoate => catechol / methylbenzoate => methylcatechol (M00551)
- Catechol ortho-cleavage, catechol => 3-oxoadipate (M00568)
- Lysine degradation, bacteria, L-lysine => glutarate => succinate/acetyl-CoA (M00957)
- Methylcitrate cycle (M00982)
